output_orthofinder_from_CFT073 (PaulineGHG/aucomana): adenosine nucleotides degradation II
Organism: an organism or community that the file does not name
4 reactions and 5 genes.

1. Adenosine deaminase
   adenosine + H+ + H2O → inosine + ammonium  (cytosol)
   Genes: SF1648

2. Purine nucleoside phosphorylase
   inosine + phosphate ⇌ hypoxanthine + α-D-ribose-1-phosphate  (cytosol)
   Genes: SF4416

3. Xanthine dehydrogenase
   hypoxanthine + NAD+ + H2O → xanthine + NADH + H+  (cytosol)
   Genes: (SF2868) or (SF2870) or (SF2869)

4. Xanthine dehydrogenase
   xanthine + H2O + NAD+ ⇌ urate + NADH + H+  (cytosol)
   Genes: (SF2870) or (SF2868) or (SF2869)